Phospholipid Biosynthesis CL(14:0/16:1(9Z)/16:1(9Z)/18:1(9Z)) (PW758427)

Organism: Escherichia coli
Category: Metabolic

Description:
Phospholipids are membrane components in E. coli. The major phospholipids of E. coli are phosphatidylethanolamine, phosphatidylglycerol and cardiolipin. All phospholipids contain sn-glycerol-3-phosphate esterified with fatty acids at the sn-1 and sn-2 positions. The reaction starts from a glycerone phosphate (dihydroxyacetone phosphate) produced in glycolysis. The glycerone phosphate is transformed to a sn-glycerol 3-phosphate (glycerol 3 phosphate) by NADPH driven glycerol-3-phosphate dehydrogenase. Sn-glycerol 3-phosphate is transformed to a 1-acyl-sn-glycerol 3-phosphate(1-oleyl-2-lyso-phosphatidate , 1-palmitoylglycerol 3-phosphate , 1-stearoyl-sn-glycerol 3-phosphate). This can be achieve by a sn-glycerol-3-phosphate 1-0-acyltransferase that interacts either with a long-chain acyl-CoA or with an acyl-[acp]. The 1-acyl-sn-glycerol 3-phosphate is transformed into a 1,2-diacyl-sn-glycerol 3-phosphate through a 1-acylglycerol-3-phosphate O-acyltransferase. This compound is then converted into a CPD-diacylglycerol through a CTP (phosphatidate cytididyltransferase. CPD-diacylglycerol can be transformed either to a L-1-phosphatidylserine or a L-1-phosphatidylglycerol-phosphate through a phosphatidylserine synthase or a phosphatidylglycerophosphate synthase respectively. The L-1-phosphatidylserine transforms into L-1-phosphatidylethanolamine through a phosphatidylserine decarboxylase, o the other hand L-1-phosphatidylglycerol-phosphate gets transformed into a L-1-phosphatidyl-glycerol through a phosphatidylglycerophosphatase. These 2 products combines produce a cardiolipin and a ethanolamine. The L-1 phosphatidyl-glycerol can also interact with cardiolipin synthase resulting in a glycerol and a cardiolipin.

References:
PMID 26443744